# Phosphatidylethanolamine Biosynthesis PE(18:0/18:3(6Z,9Z,12Z)) (SMP0015209, PW016081)

Organism: Homo sapiens
Category: Metabolite Pathway / Metabolic

## Summary
Phosphatidylethanolamines (PE) are a class of phospholipids that incorporate a phosphoric acid headgroup into a diacylglycerol backbone. They are the second most abundant phospholipid in eukaryotic cell membranes, and contrary to phosphatidylcholine, it is concentrated with phosphatidylserine in the cell membrane's inner leaflet. In Homo sapiens, there exist two phosphatidylethanolamine biosynthesis pathways. In the visualization, all enzymes that are dark green in colour are membrane-localized. The first pathway synthesizes phosphatidylethanolamine from ethanolamine via the Kennedy pathway. First, the cytosol-localized enzyme choline/ethanolamine kinase catalyzes the conversion of choline into phosphocholine. Second, choline-phosphate cytidylyltransferase, localized to the endoplasmic reticulum membrane, catalyzes the conversion of phosphocholine to CDP-choline. Last, choline/ethanolaminephosphotransferase catalyzes phosphatidylcholine biosynthesis from CDP-choline. It requires either magnesium or manganese ions as cofactors. Phosphatidylethanolamine is also synthesized from phosphatidylserine at the mitochondrial inner membrane by phosphatidylserine decarboxylase. Phosphatidylserine, itself, is synthesized using a base-exchange reaction with phosphatidylcholine. This reaction is catalyzed by phosphatidylserine synthase which is located in the endoplasmic reticulum membrane.

## Reactions and transport
1. PC(18:0/18:3(6Z,9Z,12Z)) + L-Serine => PS(18:0/18:3(6Z,9Z,12Z)) + Choline; enzyme: Phosphatidylserine synthase 1 (PTDSS1); EC 2.7.8.-
2. PS(18:0/18:3(6Z,9Z,12Z)) => Carbon dioxide + PE(18:0/18:3(6Z,9Z,12Z)); enzyme: Phosphatidylserine decarboxylase proenzyme (PISD)
3. Ethanolamine + Adenosine triphosphate => Adenosine diphosphate + Hydrogen Ion + O-Phosphoethanolamine; enzyme: Choline kinase alpha (CHKA); EC 2.7.1.82
4. Cytidine triphosphate + O-Phosphoethanolamine => CDP-Ethanolamine + Pyrophosphate; enzyme: Ethanolamine-phosphate cytidylyltransferase (PCYT2); EC 2.7.7.14
5. CDP-Ethanolamine + DG(18:0/18:3(6Z,9Z,12Z)/0:0) => Cytidine monophosphate + PE(18:0/18:3(6Z,9Z,12Z)); enzyme: Choline/ethanolaminephosphotransferase 1 (CEPT1)

## Linked pathways
Phosphatidylcholine Biosynthesis via PC(18:0/18:3(6Z,9Z,12Z))

## Proteins
Phosphatidylserine synthase 1 (PTDSS1, P48651); Phosphatidylserine decarboxylase proenzyme (PISD, Q9UG56); Ethanolamine-phosphate cytidylyltransferase (PCYT2, Q99447); Choline/ethanolaminephosphotransferase 1 (CEPT1, Q9Y6K0); Choline kinase alpha (CHKA, P35790)

## Metabolites
Adenosine diphosphate; Adenosine triphosphate; CDP-Ethanolamine; Carbon dioxide; Choline; Cytidine monophosphate; Cytidine triphosphate; DG(18:0/18:3(6Z,9Z,12Z)/0:0); Ethanolamine; Hydrogen Ion; L-Serine; O-Phosphoethanolamine; PC(18:0/18:3(6Z,9Z,12Z)); PE(18:0/18:3(6Z,9Z,12Z)); PS(18:0/18:3(6Z,9Z,12Z)); Pyrophosphate

## References
PMID 22791820, PMID 10893425, PMID 19915674, PMID 1618328, PMID 16554811, PMID 15489334, PMID 9083101, PMID 14702039